sucrose degradation I (sucrose phosphotransferase) in Ruminococcus sp.
Subsystem of Generated by homology with MetaCyc database (JunGeng/Microbiota-D3), a genome-scale metabolic model of Ruminococcus sp.. It holds 3 reactions and 6 genes.

1. Enzyme IIscr (SUCROSEPHOSPHO-RXN), EC 2.7.1.211
   Hpr-pi-phospho-L-histidines + sucrose → sucrose 6G-phosphate + -His-  (system)
   Genes: YP_007784573.1

2. sucrose hydrolase;sucrase;sucrose-6-phosphate hydrolase (3.2.1.26-RXN)
   sucrose 6G-phosphate + H2O → beta-D-fructofuranose + beta-D-glucose 6-phosphate  (system)
   Genes: YP_007784466.1 or YP_007784572.1 or YP_007784902.1

3. fructokinase;ATP:D-fructose 6-phosphotransferase;manno(fructo)kinase (FRUCTOKINASE-RXN), EC 2.7.1.4
   ATP + beta-D-fructofuranose → ADP + beta-D-fructofuranose 6-phosphate + H+  (system)
   Genes: YP_007783980.1 or YP_007784983.1